Steroid hormone biosynthesis in Ewingella americana
Subsystem of 41202.12 (emmamglass/ProbioticsAndWomensHealth), a genome-scale metabolic model of Ewingella americana. It holds 9 reactions and 3 genes.
The model file names no subsystems; reactions are grouped by the subsystem or pathway that their identifiers have in BiGG, VMH, KEGG or MetaCyc, so a group may be only a fragment of its pathway.
Gene identifiers with a prefix, such as thu:AC731_018315, appear to be sequence matches in KEGG and can belong to other species.

1. 11-Deoxycortisol delta5-delat4-isomerase (rxn03317_c), EC 1.1.1.145, 5.3.3.1
   Cortodoxone + NADH + H+ ⇌ 17alpha,21-Dihydroxypregnenolone + NAD  (cytosol)
   Genes: thu:AC731_018315

2. 3Beta-Hydroxyandrost-5-En-17-One:Nad+ 3-Oxidoreductase/Delta5-Delta-4 Isomerase (rxn01337_c), EC 1.1.1.145, 5.3.3.1
   DHA + NAD ⇌ Androstenedione + NADH + H+  (cytosol)
   Genes: thu:AC731_018315

3. Testosterone delta5-delat4-isomerase (rxn01809_c), EC 1.1.1.145, 5.3.3.1
   Testosterone + NADH + H+ ⇌ Androstenediol + NAD  (cytosol)
   Genes: thu:AC731_018315

4. 16alpha-Hydroxyandrost-4-ene-3,17-dione delta5-delat4-isomerase (rxn03198_c), EC 1.1.1.145, 5.3.3.1
   4-Androsten-16alpha-ol-3,17-dione + NADH + H+ ⇌ 16alpha-Hydroxydehydroepiandrosterone + NAD  (cytosol)
   Genes: thu:AC731_018315

5. Pregnenolone:NAD+ 3-oxidoreductase (rxn01586_c), EC 1.1.1.145, 5.3.3.1
   Pregnenolone + NAD ⇌ Progesterone + NADH + H+  (cytosol)
   Genes: thu:AC731_018315

6. Cortisol delta5-delat4-isomerase (rxn02038_c), EC 1.1.1.145, 5.3.3.1
   Cortisol + NADH + H+ ⇌ 11beta,17alpha,21-Trihydroxypregnenolone + NAD  (cytosol)
   Genes: thu:AC731_018315

7. 21-Hydroxypregnenolone:NAD+ 3-oxidoreductase (rxn02905_c), EC 1.1.1.145, 5.3.3.1
   21-Hydroxypregnenolone + NAD ⇌ DOC + NADH + H+  (cytosol)
   Genes: thu:AC731_018315

8. 17alpha-Hydroxypregnenolone:NAD+ 3-oxidoreductase (rxn02385_c), EC 1.1.1.145, 5.3.3.1
   17alpha-Hydroxypregnenolone + NAD ⇌ 17alpha-Hydroxyprogesterone + NADH + H+  (cytosol)
   Genes: thu:AC731_018315

9. Estrone 3-sulfate sulfohydrolase (rxn02798_c), EC 3.1.6.1, 3.1.6.2
   Estrone 3-sulfate + H2O → Estrone + Sulfate + H+  (cytosol)
   Genes: pcay:FRD00_07775 or vir:X953_15095

Genes: thu:AC731_018315, pcay:FRD00_07775, vir:X953_15095